One subsystem of AGORA2 Clostridium botulinum C str Eklund, a genome-scale metabolic model of Clostridium botulinum C str Eklund, version 2.01: 15 reactions and 25 genes.

reaction | equation | compartment | EC | gene rule | PMID
ATP:erythritol 4-phosphotransferase | ATP + Erythritol <-> ADP + D-Erythritol 4-phosphate | cytosol | - | WP_043989167.1 or CBC_RS02460 or CBC_RS02445 or WP_039281456.1 | -
D-Fructose 1-Phosphate D-Glyceraldehyde-3-Phosphate-Lyase | D-Fructose 1-phosphate <-> Dihydroxyacetone phosphate + D-Glyceraldehyde | cytosol | 4.1.2.13 | CBC_RS00915 | -
L-fuculose 1-phosphate aldolase | L-Fuculose 1-phosphate <-> Dihydroxyacetone phosphate + (S)-lactaldehyde | cytosol | 4.1.2.17 | CBC_RS05660 | -
Triokinase | ATP + D-Glyceraldehyde -> ADP + Glyceraldehyde 3-phosphate + H+ | cytosol | 2.7.1.28 | CBC_RS08025 or WP_003366282.1 | -
Fructose-2, 6-Bisphosphate 2-Phosphatase | beta-D-fructofuranose 2,6-bisphosphate(4-) + H2O -> D-Fructose 6-phosphate + phosphate | cytosol | 3.1.3.46 | CBC_RS03415 | -
ADP:D-fructose-6-phosphate 1-phosphotransferase | ADP + D-Fructose 6-phosphate <-> AMP + D-Fructose 1,6-bisphosphate + H+ | cytosol | - | CBC_RS05335 or WP_043989227.1 | -
Mannose-6-Phosphate Isomerase | D-Mannose 6-phosphate <-> D-Fructose 6-phosphate | cytosol | 5.3.1.8 | CBC_RS06765 or WP_003365765.1 or WP_003364573.1 | -
Fucokinase | ATP + L-fucose -> ADP + L-Fucose 1-phosphate + H+ | cytosol | 2.7.1.52 | WP_003366768.1 or WP_043989415.1 or CBC_RS11070 | -
Hexokinase (D-Mannose:ATP) | ATP + D-Mannose -> ADP + H+ + D-Mannose 6-phosphate | cytosol | 2.7.1.1, 2.7.1.7 | - | -
mannose-1-phosphate guanylyltransferase | GTP + H+ + D-Mannose 1-phosphate -> GDP-alpha-D-mannose(2-) + Diphosphate | cytosol | 2.7.7.13 | CBC_RS05085 or CBC_RS05085 | -
Mannose-1-Phosphate Guanylyltransferase (GDP) | GDP + H+ + D-Mannose 1-phosphate -> GDP-alpha-D-mannose(2-) + phosphate | cytosol | 2.7.7.22 | (CBC_RS02475 or CBC_RS02495) or (CBC_RS02495 or CBC_RS02475) | -
Phosphomannomutase, irreversible | D-Mannose 1-phosphate -> D-Mannose 6-phosphate | cytosol | - | CBC_RS05085 or CBC_RS09970 | -
salicylaldehyde:NAD+ oxidoreductase | H2O + NAD+ + Salicylaldehyde <-> 2 H+ + NADH + Salicylic acid, o-Hydroxybenzoic acid | cytosol | - | CBC_RS13060 or WP_003368227.1 | -
xylose isomerase | D-glucose <-> D-Fructose | cytosol | 5.3.1.5 | WP_003364332.1 or CBC_RS03445 | -
Hexokinase (D-Fructose:ATP) | ATP + D-Fructose -> ADP + D-Fructose 6-phosphate + H+ | cytosol | 2.7.1.1, 2.7.1.4 | - | -

Genes: CBC_RS05335, WP_043989227.1, WP_043989167.1, CBC_RS02460, CBC_RS02445, WP_039281456.1, CBC_RS00915, CBC_RS03415, CBC_RS05660, WP_003366768.1, WP_043989415.1, CBC_RS11070, CBC_RS05085, CBC_RS02475, CBC_RS02495, CBC_RS06765, WP_003365765.1, WP_003364573.1, CBC_RS09970, CBC_RS13060, WP_003368227.1, CBC_RS08025, WP_003366282.1, WP_003364332.1, CBC_RS03445

Subsystem: Fructose and mannose metabolism